One subsystem of Lactobacillus curvatus NRIC0822 (Tjmoutinho/Lactobacillus), a genome-scale metabolic model of Latilactobacillus curvatus: 8 reactions and 8 genes.
The model file names no subsystems; reactions are grouped by the subsystem or pathway that their identifiers have in BiGG, VMH, KEGG or MetaCyc, so a group may be only a fragment of its pathway.

1. alpha,alpha-Trehalose:orthophosphate beta-D-glucosyltransferase, EC 2.4.1.64
   Phosphate + TRHL <-> D-Glucose + beta-D-Glucose 1-phosphate  (cytosol)
   Genes: 28038_._10_._peg_._566

2. Maltose:phosphate 1-beta-D-glucosyltransferase, EC 2.4.1.8
   Phosphate + Maltose <-> D-Glucose + beta-D-Glucose 1-phosphate  (cytosol)
   Genes: 28038_._10_._peg_._566

3. alpha,alpha-Trehalose-6-phosphate phosphoglucohydrolase, EC 3.2.1.122, 3.2.1.93
   H2O + Trehalose 6-phosphate <-> D-Glucose + D-glucose-6-phosphate  (cytosol)
   Genes: 28038_._10_._peg_._920

4. beta-D-Glucose 1-phosphate 1,6-phosphomutase, EC 5.4.2.6
   beta-D-Glucose 1-phosphate <-> beta-D-Glucose 6-phosphate  (cytosol)
   Genes: (28038_._10_._peg_._411 or 28038_._10_._peg_._567) or (28038_._10_._peg_._411 or 28038_._10_._peg_._567)

5. cellobiose glucohydrolase, EC 3.2.1.21
   H2O + CELB -> 2 beta-D-Glucose  (cytosol)
   Genes: 28038_._10_._peg_._1024 or 28038_._10_._peg_._537

6. 3-phospho-D-glyceroyl-phosphate:alpha-D-glucose-1-phosphate 6-phosphotransferase, EC 2.7.1.106
   H+ + Glucose-1-phosphate + 1,3-Bisphospho-D-glycerate <-> 3-Phosphoglycerate + alpha-D-glucose-1,6-biphosphate  (cytosol)
   Genes: 28038_._10_._peg_._1602

7. Maltose-6'-phosphate 6-phosphoglucohydrolase, EC 3.2.1.122
   H2O + maltose-6-phosphate -> D-Glucose + D-glucose-6-phosphate  (cytosol)
   Genes: 28038_._10_._peg_._1086

8. cellobiose glucohydrolase, EC 3.2.1.21, 3.2.1.74
   H2O + CELB -> 2 D-Glucose  (cytosol)
   Genes: 28038_._10_._peg_._1024 or 28038_._10_._peg_._537

Genes: 28038_._10_._peg_._566, 28038_._10_._peg_._1024, 28038_._10_._peg_._537, 28038_._10_._peg_._1602, 28038_._10_._peg_._411, 28038_._10_._peg_._567, 28038_._10_._peg_._920, 28038_._10_._peg_._1086

Subsystem: Starch and sucrose metabolism